Pathway: Biosynthesis of amino acids - Methanococcus voltae
KEGG pathway mvo01230
Organism: Methanococcus voltae (Prokaryotes > Archaea > Methanobacteriota > Methanococcus)
Derived from the reference map by orthology, which does not show that the pathway is active here.
Class: Pathway map

This map presents a modular architecture of the biosynthesis pathways of twenty amino acids, which may be viewed as consisting of the core part and its extensions. The core part is the KEGG module for conversion of three-carbon compounds from glyceraldehyde-3P to pyruvate, together with the pathways around serine and glycine. This KEGG module is the most conserved one in the KEGG MODULE database and is found in almost all the completely sequenced genomes. The extensions are the pathways containing the reaction modules RM001, RM033, RM032, and RM002 for biosynthesis of branched-chain amino acids (left) and basic amino acids (bottom), and the pathways for biosynthesis of histidine and aromatic amino acids (top right). It is interesting to note that the so-called essential amino acids that cannot be synthesized in human and other organisms generally appear in these extensions. Furthermore, the bottom extension of basic amino acids appears to be most divergent containing multiple pathways for lysine biosynthesis and multiple gene sets for arginine biosynthesis.

## Valine/isoleucine biosynthesis, pyruvate => valine / 2-oxobutanoate => isoleucine (module M00019, complete in this genome)
(1) Pyruvate => (S)-2-Acetolactate. (S)-2-Acetolactate + CO2 <=> 2 Pyruvate (R00226, EC 2.2.1.6). Catalysed by acetolactate synthase I/II/III large subunit: Mvol_0273, Mvol_1225; acetolactate synthase I/III small subunit: Mvol_0274.
(2) (S)-2-Acetolactate <=> 3-Hydroxy-3-methyl-2-oxobutanoic acid (R05071, EC 1.1.1.86). Catalysed by ketol-acid reductoisomerase: Mvol_0798.
(3) 3-Hydroxy-3-methyl-2-oxobutanoic acid => (R)-2,3-Dihydroxy-3-methylbutanoate. (R)-2,3-Dihydroxy-3-methylbutanoate + NADP+ <=> 3-Hydroxy-3-methyl-2-oxobutanoic acid + NADPH + H+ (R04440, EC 1.1.1.86). Catalysed by ketol-acid reductoisomerase: Mvol_0798.
- Alternative to steps 2-3: (S)-2-Acetolactate => (R)-2,3-Dihydroxy-3-methylbutanoate. (R)-2,3-Dihydroxy-3-methylbutanoate + NADP+ <=> (S)-2-Acetolactate + NADPH + H+ (R04439, EC 1.1.1.86). Catalysed by ketol-acid reductoisomerase: Mvol_0798.
(4) (R)-2,3-Dihydroxy-3-methylbutanoate => 3-Methyl-2-oxobutanoic acid. (R)-2,3-Dihydroxy-3-methylbutanoate <=> 3-Methyl-2-oxobutanoic acid + H2O (R04441, EC 4.2.1.9). Catalysed by dihydroxy-acid dehydratase: Mvol_1711.
(5) 3-Methyl-2-oxobutanoic acid <=> L-Valine. L-Valine + 2-Oxoglutarate <=> 3-Methyl-2-oxobutanoic acid + L-Glutamate (R01214, EC 2.6.1.42). Catalysed by branched-chain amino acid aminotransferase: Mvol_1333.
(6) New starting compound: 2-Oxobutanoate => (S)-2-Aceto-2-hydroxybutanoate. Pyruvate + 2-Oxobutanoate <=> (S)-2-Aceto-2-hydroxybutanoate + CO2 (R08648, EC 2.2.1.6). Catalysed by acetolactate synthase I/II/III large subunit: Mvol_0273, Mvol_1225; acetolactate synthase I/III small subunit: Mvol_0274.
(7) (S)-2-Aceto-2-hydroxybutanoate <=> (R)-3-Hydroxy-3-methyl-2-oxopentanoate (R05069, EC 1.1.1.86). Catalysed by ketol-acid reductoisomerase: Mvol_0798.
(8) (R)-3-Hydroxy-3-methyl-2-oxopentanoate => (R)-2,3-Dihydroxy-3-methylpentanoate. (R)-2,3-Dihydroxy-3-methylpentanoate + NADP+ <=> (R)-3-Hydroxy-3-methyl-2-oxopentanoate + NADPH + H+ (R05068, EC 1.1.1.86). Catalysed by ketol-acid reductoisomerase: Mvol_0798.
(9) (R)-2,3-Dihydroxy-3-methylpentanoate => (S)-3-Methyl-2-oxopentanoic acid. (R)-2,3-Dihydroxy-3-methylpentanoate <=> (S)-3-Methyl-2-oxopentanoic acid + H2O (R05070, EC 4.2.1.9). Catalysed by dihydroxy-acid dehydratase: Mvol_1711.
(10) (S)-3-Methyl-2-oxopentanoic acid <=> L-Isoleucine. L-Isoleucine + 2-Oxoglutarate <=> (S)-3-Methyl-2-oxopentanoic acid + L-Glutamate (R02199, EC 2.6.1.42). Catalysed by branched-chain amino acid aminotransferase: Mvol_1333.

## Lysine biosynthesis, DAP aminotransferase pathway, aspartate => lysine (module M00527, complete in this genome)
(1) L-Aspartate => 4-Phospho-L-aspartate. ATP + L-Aspartate <=> ADP + 4-Phospho-L-aspartate (R00480, EC 2.7.2.4). Catalysed by aspartate kinase: Mvol_0862.
(2) 4-Phospho-L-aspartate => L-Aspartate 4-semialdehyde. L-Aspartate 4-semialdehyde + Orthophosphate + NADP+ <=> 4-Phospho-L-aspartate + NADPH + H+ (R02291, EC 1.2.1.11). Catalysed by aspartate-semialdehyde dehydrogenase: Mvol_0978.
(3) L-Aspartate 4-semialdehyde => (2S,4S)-4-Hydroxy-2,3,4,5-tetrahydrodipicolinate. L-Aspartate 4-semialdehyde + Pyruvate <=> (2S,4S)-4-Hydroxy-2,3,4,5-tetrahydrodipicolinate + H2O (R10147, EC 4.3.3.7). Catalysed by 4-hydroxy-tetrahydrodipicolinate synthase: Mvol_0136.
(4) (2S,4S)-4-Hydroxy-2,3,4,5-tetrahydrodipicolinate => 2,3,4,5-Tetrahydrodipicolinate. 2,3,4,5-Tetrahydrodipicolinate + NAD+ + H2O <=> (2S,4S)-4-Hydroxy-2,3,4,5-tetrahydrodipicolinate + NADH + H+ (R04198, EC 1.17.1.8). Catalysed by 4-hydroxy-tetrahydrodipicolinate reductase: Mvol_0945. Alternatively: 2,3,4,5-Tetrahydrodipicolinate + NADP+ + H2O <=> (2S,4S)-4-Hydroxy-2,3,4,5-tetrahydrodipicolinate + NADPH + H+ (R04199, EC 1.17.1.8). Catalysed by 4-hydroxy-tetrahydrodipicolinate reductase: Mvol_0945.
(5) 2,3,4,5-Tetrahydrodipicolinate => LL-2,6-Diaminoheptanedioate. LL-2,6-Diaminoheptanedioate + 2-Oxoglutarate <=> 2,3,4,5-Tetrahydrodipicolinate + L-Glutamate + H2O (R07613, EC 2.6.1.83). Catalysed by LL-diaminopimelate aminotransferase: Mvol_1096.
(6) LL-2,6-Diaminoheptanedioate <=> meso-2,6-Diaminoheptanedioate (R02735, EC 5.1.1.7). Catalysed by diaminopimelate epimerase: Mvol_0939.
(7) meso-2,6-Diaminoheptanedioate => L-Lysine. meso-2,6-Diaminoheptanedioate <=> L-Lysine + CO2 (R00451, EC 4.1.1.20). Catalysed by diaminopimelate decarboxylase: Mvol_0251.

## Tryptophan biosynthesis, chorismate => tryptophan (module M00023, complete in this genome)
(1) Chorismate => Anthranilate. Chorismate + Ammonia <=> Anthranilate + Pyruvate + H2O (R00985, EC 4.1.3.27). Catalysed by anthranilate synthase component I: Mvol_0578; anthranilate synthase component II: Mvol_0577. Alternatively: Chorismate + L-Glutamine <=> Anthranilate + Pyruvate + L-Glutamate (R00986, EC 4.1.3.27). Catalysed by anthranilate synthase component I: Mvol_0578; anthranilate synthase component II: Mvol_0577.
(2) Anthranilate => N-(5-Phospho-D-ribosyl)anthranilate. N-(5-Phospho-D-ribosyl)anthranilate + Diphosphate <=> Anthranilate + 5-Phospho-alpha-D-ribose 1-diphosphate (R01073, EC 2.4.2.18). Catalysed by anthranilate phosphoribosyltransferase: Mvol_0579.
(3) N-(5-Phospho-D-ribosyl)anthranilate <=> 1-(2-Carboxyphenylamino)-1-deoxy-D-ribulose 5-phosphate (R03509, EC 5.3.1.24). Catalysed by phosphoribosylanthranilate isomerase: Mvol_0576.
(4) 1-(2-Carboxyphenylamino)-1-deoxy-D-ribulose 5-phosphate => Indoleglycerol phosphate. 1-(2-Carboxyphenylamino)-1-deoxy-D-ribulose 5-phosphate <=> Indoleglycerol phosphate + CO2 + H2O (R03508, EC 4.1.1.48). Catalysed by indole-3-glycerol phosphate synthase: Mvol_0580.
(5) Indoleglycerol phosphate => L-Tryptophan. L-Serine + Indoleglycerol phosphate <=> L-Tryptophan + D-Glyceraldehyde 3-phosphate + H2O (R02722, EC 4.2.1.20). Catalysed by tryptophan synthase alpha chain: Mvol_0574; tryptophan synthase beta chain: Mvol_0575.

## Threonine biosynthesis, aspartate => homoserine => threonine (module M00018, complete in this genome)
(1) L-Aspartate => 4-Phospho-L-aspartate. Reaction R00480 (Mvol_0862), as in step 1 of module M00527.
(2) 4-Phospho-L-aspartate => L-Aspartate 4-semialdehyde. Reaction R02291 (Mvol_0978), as in step 2 of module M00527.
(3) L-Aspartate 4-semialdehyde => L-Homoserine. L-Homoserine + NAD+ <=> L-Aspartate 4-semialdehyde + NADH + H+ (R01773, EC 1.1.1.3). Catalysed by homoserine dehydrogenase: Mvol_1260. Alternatively: L-Homoserine + NADP+ <=> L-Aspartate 4-semialdehyde + NADPH + H+ (R01775, EC 1.1.1.3). Catalysed by homoserine dehydrogenase: Mvol_1260.
(4) L-Homoserine => O-Phospho-L-homoserine. ATP + L-Homoserine <=> ADP + O-Phospho-L-homoserine (R01771, EC 2.7.1.39). Catalysed by homoserine kinase: Mvol_1364.
(5) O-Phospho-L-homoserine => L-Threonine. O-Phospho-L-homoserine + H2O <=> L-Threonine + Orthophosphate (R01466, EC 4.2.3.1). Catalysed by threonine synthase: Mvol_1229.

## Ornithine biosynthesis, glutamate => ornithine (module M00028, complete in this genome)
(1) L-Glutamate => N-Acetyl-L-glutamate. Acetyl-CoA + L-Glutamate <=> CoA + N-Acetyl-L-glutamate (R00259, EC 2.3.1.1). Catalysed by glutamate N-acetyltransferase / amino-acid N-acetyltransferase: Mvol_0199.
(2) N-Acetyl-L-glutamate => N-Acetyl-L-glutamate 5-phosphate. ATP + N-Acetyl-L-glutamate <=> ADP + N-Acetyl-L-glutamate 5-phosphate (R02649, EC 2.7.2.8). Catalysed by acetylglutamate kinase: Mvol_1369.
(3) N-Acetyl-L-glutamate 5-phosphate => N-Acetyl-L-glutamate 5-semialdehyde. N-Acetyl-L-glutamate 5-semialdehyde + Orthophosphate + NADP+ <=> N-Acetyl-L-glutamate 5-phosphate + NADPH + H+ (R03443, EC 1.2.1.38). Catalysed by N-acetyl-gamma-glutamyl-phosphate reductase: Mvol_1514.
(4) N-Acetyl-L-glutamate 5-semialdehyde => N-Acetylornithine. N-Acetylornithine + 2-Oxoglutarate <=> N-Acetyl-L-glutamate 5-semialdehyde + L-Glutamate (R02283, EC 2.6.1.11). Catalysed by acetylornithine/N-succinyldiaminopimelate aminotransferase: Mvol_0844.
(5) N-Acetylornithine => L-Ornithine. N-Acetylornithine + L-Glutamate <=> L-Ornithine + N-Acetyl-L-glutamate (R02282, EC 2.3.1.35). Catalysed by glutamate N-acetyltransferase / amino-acid N-acetyltransferase: Mvol_0199.

## Pentose phosphate pathway, non-oxidative phase, fructose-6P => ribose-5P (module M00007, complete in this genome)
(1) D-Fructose 6-phosphate + D-Glyceraldehyde 3-phosphate <=> D-Erythrose 4-phosphate + D-Xylulose 5-phosphate (R01067, EC 2.2.1.1). Catalysed by transketolase: Mvol_0207, Mvol_0209.
(2) D-Erythrose 4-phosphate + D-Fructose 6-phosphate <=> Sedoheptulose 7-phosphate + D-Glyceraldehyde 3-phosphate. Sedoheptulose 7-phosphate + D-Glyceraldehyde 3-phosphate <=> D-Erythrose 4-phosphate + D-Fructose 6-phosphate (R08575, EC 2.2.1.2). Catalysed by transaldolase: Mvol_0133.
(3) Sedoheptulose 7-phosphate + D-Glyceraldehyde 3-phosphate <=> D-Ribose 5-phosphate + D-Xylulose 5-phosphate (R01641, EC 2.2.1.1). Catalysed by transketolase: Mvol_0207, Mvol_0209.
(4) D-Xylulose 5-phosphate <=> D-Ribulose 5-phosphate. D-Ribulose 5-phosphate <=> D-Xylulose 5-phosphate (R01529, EC 5.1.3.1). Catalysed by ribulose-phosphate 3-epimerase: Mvol_0208.
(5) D-Ribulose 5-phosphate <=> D-Ribose 5-phosphate. D-Ribose 5-phosphate <=> D-Ribulose 5-phosphate (R01056, EC 5.3.1.6). Catalysed by ribose 5-phosphate isomerase A: Mvol_0380.

## Arginine biosynthesis, ornithine => arginine (module M00844, complete in this genome)
(1) Carbamoyl phosphate + L-Ornithine => L-Citrulline. Carbamoyl phosphate + L-Ornithine <=> Orthophosphate + L-Citrulline (R01398, EC 2.1.3.3). Catalysed by ornithine carbamoyltransferase: Mvol_0399.
(2) L-Citrulline + L-Aspartate => N-(L-Arginino)succinate. ATP + L-Citrulline + L-Aspartate <=> AMP + Diphosphate + N-(L-Arginino)succinate (R01954, EC 6.3.4.5). Catalysed by argininosuccinate synthase: Mvol_1436.
(3) N-(L-Arginino)succinate => L-Arginine + Fumarate. N-(L-Arginino)succinate <=> Fumarate + L-Arginine (R01086, EC 4.3.2.1). Catalysed by argininosuccinate lyase: Mvol_1423.

## Lysine biosynthesis, succinyl-DAP pathway, aspartate => lysine (module M00016, partly present)
(1) L-Aspartate => 4-Phospho-L-aspartate. Reaction R00480 (Mvol_0862), as in step 1 of module M00527.
(2) 4-Phospho-L-aspartate => L-Aspartate 4-semialdehyde. Reaction R02291 (Mvol_0978), as in step 2 of module M00527.
(3) L-Aspartate 4-semialdehyde => (2S,4S)-4-Hydroxy-2,3,4,5-tetrahydrodipicolinate. Reaction R10147 (Mvol_0136), as in step 3 of module M00527.
(4) (2S,4S)-4-Hydroxy-2,3,4,5-tetrahydrodipicolinate => 2,3,4,5-Tetrahydrodipicolinate. Reaction R04198 (Mvol_0945), as in step 4 of module M00527. Alternatively: Reaction R04199 (Mvol_0945), as in step 4 of module M00527.
(5) 2,3,4,5-Tetrahydrodipicolinate => N-Succinyl-2-L-amino-6-oxoheptanedioate. Reaction R04365. No gene is listed for this step.
(6) N-Succinyl-2-L-amino-6-oxoheptanedioate => N-Succinyl-LL-2,6-diaminoheptanedioate. N-Succinyl-LL-2,6-diaminoheptanedioate + 2-Oxoglutarate <=> N-Succinyl-2-L-amino-6-oxoheptanedioate + L-Glutamate (R04475, EC 2.6.1.17). Catalysed by acetylornithine/N-succinyldiaminopimelate aminotransferase: Mvol_0844.
(7) N-Succinyl-LL-2,6-diaminoheptanedioate => LL-2,6-Diaminoheptanedioate. N-Succinyl-LL-2,6-diaminoheptanedioate + H2O <=> Succinate + LL-2,6-Diaminoheptanedioate (R02734, EC 3.5.1.18). Catalysed by succinyl-diaminopimelate desuccinylase: Mvol_1064.
(8) LL-2,6-Diaminoheptanedioate => meso-2,6-Diaminoheptanedioate. Reaction R02735 (Mvol_0939), as in step 6 of module M00527.
(9) meso-2,6-Diaminoheptanedioate => L-Lysine. Reaction R00451 (Mvol_0251), as in step 7 of module M00527.

## Histidine biosynthesis, PRPP => histidine (module M00026, partly present)
(1) 5-Phospho-alpha-D-ribose 1-diphosphate => 1-(5-Phospho-D-ribosyl)-ATP. 1-(5-Phospho-D-ribosyl)-ATP + Diphosphate <=> ATP + 5-Phospho-alpha-D-ribose 1-diphosphate (R01071, EC 2.4.2.17). Catalysed by ATP phosphoribosyltransferase: Mvol_0899.
(2) 1-(5-Phospho-D-ribosyl)-ATP => Phosphoribosyl-AMP. 1-(5-Phospho-D-ribosyl)-ATP + H2O <=> Phosphoribosyl-AMP + Diphosphate (R04035, EC 3.6.1.31). Catalysed by phosphoribosyl-ATP pyrophosphohydrolase: Mvol_1380.
(3) Phosphoribosyl-AMP => 5-(5-Phospho-D-ribosylaminoformimino)-1-(5-phosphoribosyl)-imidazole-4-carboxamide. Phosphoribosyl-AMP + H2O <=> 5-(5-Phospho-D-ribosylaminoformimino)-1-(5-phosphoribosyl)-imidazole-4-carboxamide (R04037, EC 3.5.4.19). Catalysed by phosphoribosyl-AMP cyclohydrolase: Mvol_1355.
(4) 5-(5-Phospho-D-ribosylaminoformimino)-1-(5-phosphoribosyl)-imidazole-4-carboxamide <=> N-(5'-Phospho-D-1'-ribulosylformimino)-5-amino-1-(5''-phospho-D-ribosyl)-4-imidazolecarboxamide (R04640, EC 5.3.1.16). Catalysed by phosphoribosylformimino-5-aminoimidazole carboxamide ribotide isomerase: Mvol_1270, Mvol_1636.
(5) N-(5'-Phospho-D-1'-ribulosylformimino)-5-amino-1-(5''-phospho-D-ribosyl)-4-imidazolecarboxamide => D-erythro-1-(Imidazol-4-yl)glycerol 3-phosphate. N-(5'-Phospho-D-1'-ribulosylformimino)-5-amino-1-(5''-phospho-D-ribosyl)-4-imidazolecarboxamide + L-Glutamine <=> D-erythro-1-(Imidazol-4-yl)glycerol 3-phosphate + 1-(5'-Phosphoribosyl)-5-amino-4-imidazolecarboxamide + L-Glutamate (R04558, EC 4.3.2.10). Catalysed by imidazole glycerol-phosphate synthase subunit HisF: Mvol_0236, Mvol_1368; imidazole glycerol-phosphate synthase subunit HisH: Mvol_0235, Mvol_1693.
(6) D-erythro-1-(Imidazol-4-yl)glycerol 3-phosphate => 3-(Imidazol-4-yl)-2-oxopropyl phosphate. D-erythro-1-(Imidazol-4-yl)glycerol 3-phosphate <=> 3-(Imidazol-4-yl)-2-oxopropyl phosphate + H2O (R03457, EC 4.2.1.19). Catalysed by imidazoleglycerol-phosphate dehydratase: Mvol_0757.
(7) 3-(Imidazol-4-yl)-2-oxopropyl phosphate => L-Histidinol phosphate. L-Histidinol phosphate + 2-Oxoglutarate <=> 3-(Imidazol-4-yl)-2-oxopropyl phosphate + L-Glutamate (R03243, EC 2.6.1.9). Catalysed by histidinol-phosphate aminotransferase: Mvol_0212.
(8) L-Histidinol phosphate => L-Histidinol. Reaction R03013. No gene is listed for this step.
(9) L-Histidinol => L-Histidinal. L-Histidinol + NAD+ <=> L-Histidinal + NADH + H+ (R03012, EC 1.1.1.23). Catalysed by histidinol dehydrogenase: Mvol_0159.
(10) L-Histidinal => L-Histidine. L-Histidinal + H2O + NAD+ <=> L-Histidine + NADH + H+ (R01163, EC 1.1.1.23). Catalysed by histidinol dehydrogenase: Mvol_0159.

## Glycolysis, core module involving three-carbon compounds (module M00002, partly present)
(1) Glycerone phosphate <=> D-Glyceraldehyde 3-phosphate. D-Glyceraldehyde 3-phosphate <=> Glycerone phosphate (R01015, EC 5.3.1.1). Catalysed by triosephosphate isomerase (TIM): Mvol_0366.
(2) D-Glyceraldehyde 3-phosphate <=> 3-Phospho-D-glyceroyl phosphate. D-Glyceraldehyde 3-phosphate + Orthophosphate + NAD+ <=> 3-Phospho-D-glyceroyl phosphate + NADH + H+ (R01061, EC 1.2.1.59). Catalysed by glyceraldehyde-3-phosphate dehydrogenase (NAD(P)+) (phosphorylating): Mvol_1211. Alternatively: D-Glyceraldehyde 3-phosphate + Orthophosphate + NADP+ <=> 3-Phospho-D-glyceroyl phosphate + NADPH + H+ (R01063, EC 1.2.1.59). Catalysed by glyceraldehyde-3-phosphate dehydrogenase (NAD(P)+) (phosphorylating): Mvol_1211.
(3) 3-Phospho-D-glyceroyl phosphate <=> 3-Phospho-D-glycerate. ATP + 3-Phospho-D-glycerate <=> ADP + 3-Phospho-D-glyceroyl phosphate (R01512, EC 2.7.2.3). Catalysed by phosphoglycerate kinase: Mvol_1101.
- Alternative to steps 2-3: D-Glyceraldehyde 3-phosphate => 3-Phospho-D-glycerate. D-Glyceraldehyde 3-phosphate + H2O + 2 Oxidized ferredoxin <=> 3-Phospho-D-glycerate + 2 H+ + 2 Reduced ferredoxin (R07159, EC 1.2.7.6). Catalysed by glyceraldehyde-3-phosphate dehydrogenase (ferredoxin): Mvol_0992.
(4) 3-Phospho-D-glycerate <=> 2-Phospho-D-glycerate. 2-Phospho-D-glycerate <=> 3-Phospho-D-glycerate (R01518, EC 5.4.2.12). Catalysed by 2,3-bisphosphoglycerate-independent phosphoglycerate mutase: Mvol_0766, Mvol_1483.
(5) 2-Phospho-D-glycerate <=> Phosphoenolpyruvate. 2-Phospho-D-glycerate <=> Phosphoenolpyruvate + H2O (R00658, EC 4.2.1.11). Catalysed by enolase 1/2/3: Mvol_1659.
(6) Phosphoenolpyruvate => Pyruvate. Reaction R00200. No gene is listed for this step.

## Shikimate pathway, phosphoenolpyruvate + erythrose-4P => chorismate (module M00022, partly present)
(1) Phosphoenolpyruvate + D-Erythrose 4-phosphate => 2-Dehydro-3-deoxy-D-arabino-heptonate 7-phosphate. Reaction R01826. No gene is listed for this step.
(2) 2-Dehydro-3-deoxy-D-arabino-heptonate 7-phosphate => 3-Dehydroquinate. Reaction R03083. No gene is listed for this step.
(3) 3-Dehydroquinate => 3-Dehydroshikimate. 3-Dehydroquinate <=> 3-Dehydroshikimate + H2O (R03084, EC 4.2.1.10). Catalysed by 3-dehydroquinate dehydratase I: Mvol_0937.
(4) 3-Dehydroshikimate => Shikimate. Shikimate + NADP+ <=> 3-Dehydroshikimate + NADPH + H+ (R02413, EC 1.1.1.25). Catalysed by shikimate dehydrogenase: Mvol_0777.
(5) Shikimate => Shikimate 3-phosphate. ATP + Shikimate <=> ADP + Shikimate 3-phosphate (R02412, EC 2.7.1.71). Catalysed by shikimate kinase: Mvol_1198.
(6) Shikimate 3-phosphate => 5-O-(1-Carboxyvinyl)-3-phosphoshikimate. Phosphoenolpyruvate + Shikimate 3-phosphate <=> Orthophosphate + 5-O-(1-Carboxyvinyl)-3-phosphoshikimate (R03460, EC 2.5.1.19). Catalysed by 3-phosphoshikimate 1-carboxyvinyltransferase: Mvol_1665.
(7) 5-O-(1-Carboxyvinyl)-3-phosphoshikimate => Chorismate. 5-O-(1-Carboxyvinyl)-3-phosphoshikimate <=> Chorismate + Orthophosphate (R01714, EC 4.2.3.5). Catalysed by chorismate synthase: Mvol_0935.

## Phenylalanine biosynthesis, chorismate => phenylpyruvate => phenylalanine (module M00024, partly present)
(1) Chorismate <=> Prephenate (R01715, EC 5.4.99.5). Catalysed by chorismate mutase: Mvol_0138.
(2) Prephenate => Phenylpyruvate. Prephenate <=> Phenylpyruvate + H2O + CO2 (R01373, EC 4.2.1.51). Catalysed by prephenate dehydratase: Mvol_1097.
(3) Phenylpyruvate => L-Phenylalanine. L-Phenylalanine + 2-Oxoglutarate <=> Phenylpyruvate + L-Glutamate (R00694, EC 2.6.1.1, 2.6.1.9). Catalysed by aspartate aminotransferase: Mvol_0758; histidinol-phosphate aminotransferase: Mvol_0212.

## Tyrosine biosynthesis, chorismate => HPP => tyrosine (module M00025, partly present)
(1) Chorismate => Prephenate. Reaction R01715 (Mvol_0138), as in step 1 of module M00024.
(2) Prephenate => 3-(4-Hydroxyphenyl)pyruvate. Prephenate + NAD+ <=> 3-(4-Hydroxyphenyl)pyruvate + CO2 + NADH + H+ (R01728, EC 1.3.1.12). Catalysed by prephenate dehydrogenase: Mvol_1180.
(3) 3-(4-Hydroxyphenyl)pyruvate => L-Tyrosine. L-Tyrosine + 2-Oxoglutarate <=> 3-(4-Hydroxyphenyl)pyruvate + L-Glutamate (R00734, EC 2.6.1.1, 2.6.1.9). Catalysed by aspartate aminotransferase: Mvol_0758; histidinol-phosphate aminotransferase: Mvol_0212.

## Serine biosynthesis, glycerate-3P => serine (module M00020, partly present)
(1) 3-Phospho-D-glycerate <=> 3-Phosphonooxypyruvate. 3-Phospho-D-glycerate + NAD+ <=> 3-Phosphonooxypyruvate + NADH + H+ (R01513, EC 1.1.1.95). Catalysed by D-3-phosphoglycerate dehydrogenase / 2-oxoglutarate reductase: Mvol_1155.
(2) 3-Phosphonooxypyruvate <=> O-Phospho-L-serine. Reaction R04173. No gene is listed for this step.
(3) O-Phospho-L-serine => L-Serine. O-Phospho-L-serine + H2O <=> L-Serine + Orthophosphate (R00582, EC 3.1.3.3). Catalysed by phosphoserine phosphatase: Mvol_0837.

## Further reactions
- L-Homocysteine => L-Methionine. 5-Methyltetrahydropteroyltri-L-glutamate + L-Homocysteine <=> Tetrahydropteroyltri-L-glutamate + L-Methionine (R04405, EC 2.1.1.14). Catalysed by 5-methyltetrahydropteroyltriglutamate--homocysteine methyltransferase: Mvol_1654.
- L-Methionine => S-Adenosyl-L-methionine. Orthophosphate + Diphosphate + S-Adenosyl-L-methionine <=> ATP + L-Methionine + H2O (R00177, EC 2.5.1.6). Catalysed by S-adenosylmethionine synthetase: Mvol_1255.
- 2-Oxoglutarate + Acetyl-CoA => (R)-2-Hydroxybutane-1,2,4-tricarboxylate. Acetyl-CoA + H2O + 2-Oxoglutarate <=> (R)-2-Hydroxybutane-1,2,4-tricarboxylate + CoA (R00271, EC 2.3.3.14). Catalysed by methanogen homocitrate synthase: Mvol_1568.
- (R)-2-Hydroxybutane-1,2,4-tricarboxylate => (Z)-But-1-ene-1,2,4-tricarboxylate. (R)-2-Hydroxybutane-1,2,4-tricarboxylate <=> (Z)-But-1-ene-1,2,4-tricarboxylate + H2O (R03444, EC 4.2.1.114). Catalysed by methanogen homoaconitase large subunit: Mvol_1623; methanogen homoaconitase small subunit: Mvol_1671.
- (Z)-But-1-ene-1,2,4-tricarboxylate => Homoisocitrate. Homoisocitrate <=> (Z)-But-1-ene-1,2,4-tricarboxylate + H2O (R04371, EC 4.2.1.114). Catalysed by methanogen homoaconitase large subunit: Mvol_1623; methanogen homoaconitase small subunit: Mvol_1671.
- (R)-2-Hydroxybutane-1,2,4-tricarboxylate <=> Homoisocitrate (R09720, EC 4.2.1.114). Catalysed by methanogen homoaconitase large subunit: Mvol_1623; methanogen homoaconitase small subunit: Mvol_1671.
- Homoisocitrate => 2-Oxoadipate. Homoisocitrate + NAD+ <=> 2-Oxoadipate + CO2 + NADH + H+ (R01934, EC 1.1.1.87). Catalysed by methanogen homoisocitrate dehydrogenase: Mvol_0791.
- D-Fructose 1,6-bisphosphate <=> D-Glyceraldehyde 3-phosphate. D-Fructose 1,6-bisphosphate <=> Glycerone phosphate + D-Glyceraldehyde 3-phosphate (R01068, EC 4.1.2.13). Catalysed by fructose 1,6-bisphosphate aldolase/phosphatase: Mvol_1197; fructose-bisphosphate aldolase / 6-deoxy-5-ketofructose 1-phosphate synthase: Mvol_1341; fructose-bisphosphate aldolase / 2-amino-3,7-dideoxy-D-threo-hept-6-ulosonate synthase: Mvol_0365.
- Pyruvate => (R)-2-Methylmalate. Acetyl-CoA + Pyruvate + H2O <=> (R)-2-Methylmalate + CoA (R07399, EC 2.3.3.21). Catalysed by (R)-citramalate synthase: Mvol_0864.
- L-Arogenate => L-Phenylalanine. L-Arogenate <=> L-Phenylalanine + H2O + CO2 (R00691, EC 4.2.1.51). Catalysed by prephenate dehydratase: Mvol_1097.
- D-Ribose 5-phosphate => 5-Phospho-alpha-D-ribose 1-diphosphate. ATP + D-Ribose 5-phosphate <=> AMP + 5-Phospho-alpha-D-ribose 1-diphosphate (R01049, EC 2.7.6.1). Catalysed by ribose-phosphate pyrophosphokinase: Mvol_1643.
- Pyruvate => Oxaloacetate. ATP + Pyruvate + HCO3- <=> ADP + Orthophosphate + Oxaloacetate (R00344, EC 6.4.1.1). Catalysed by pyruvate carboxylase subunit A: Mvol_1721; pyruvate carboxylase subunit B: Mvol_1722.
- 3-Methyl-2-oxobutanoic acid => alpha-Isopropylmalate. alpha-Isopropylmalate + CoA <=> Acetyl-CoA + 3-Methyl-2-oxobutanoic acid + H2O (R01213, EC 2.3.3.13). Catalysed by 2-isopropylmalate synthase: Mvol_0256.
- L-Aspartate <=> Oxaloacetate. L-Aspartate + 2-Oxoglutarate <=> Oxaloacetate + L-Glutamate (R00355, EC 2.6.1.1). Catalysed by aspartate aminotransferase: Mvol_0758.
- L-Aspartate => L-Asparagine. ATP + L-Aspartate + L-Glutamine + H2O <=> AMP + Diphosphate + L-Asparagine + L-Glutamate (R00578, EC 6.3.5.4). Catalysed by asparagine synthase (glutamine-hydrolysing): Mvol_0940.
- L-Glutamate => L-Glutamine. ATP + L-Glutamate + Ammonia <=> ADP + Orthophosphate + L-Glutamine (R00253, EC 6.3.1.2). Catalysed by glutamine synthetase: Mvol_0830.
- L-Serine => Pyruvate. L-Serine <=> Pyruvate + Ammonia (R00220, EC 4.3.1.17). Catalysed by L-serine dehydratase: Mvol_0778.
- 2-Oxoglutarate <=> L-Glutamate. L-Alanine + 2-Oxoglutarate <=> Pyruvate + L-Glutamate (R00258, EC 2.6.1.2). Catalysed by alanine-synthesizing transaminase: Mvol_0964.
- D-Fructose 6-phosphate <=> D-Fructose 1,6-bisphosphate. ADP + D-Fructose 6-phosphate <=> AMP + D-Fructose 1,6-bisphosphate (R05805, EC 2.7.1.146). Catalysed by ADP-dependent phosphofructokinase/glucokinase: Mvol_0050, Mvol_0110.
- L-Histidinol => L-Histidine. L-Histidinol + 2 NAD+ + H2O <=> L-Histidine + 2 NADH + 2 H+ (R01158, EC 1.1.1.23). Catalysed by histidinol dehydrogenase: Mvol_0159.
- L-Leucine <=> 4-Methyl-2-oxopentanoate. L-Leucine + 2-Oxoglutarate <=> 4-Methyl-2-oxopentanoate + L-Glutamate (R01090, EC 2.6.1.42). Catalysed by branched-chain amino acid aminotransferase: Mvol_1333.

## Modules complete in this genome
- Lysine biosynthesis, DAP aminotransferase pathway, aspartate => lysine (M00527)
- Valine/isoleucine biosynthesis, pyruvate => valine / 2-oxobutanoate => isoleucine (M00019)
- Tryptophan biosynthesis, chorismate => tryptophan (M00023)
- Ornithine biosynthesis, glutamate => ornithine (M00028)
- PRPP biosynthesis, ribose-5P => PRPP (M00005)
- Pentose phosphate pathway, non-oxidative phase, fructose-6P => ribose-5P (M00007)
- Threonine biosynthesis, aspartate => homoserine => threonine (M00018)
- 2-Oxocarboxylic acid chain extension, 2-oxoglutarate => 2-oxoadipate => 2-oxopimelate => 2-oxosuberate (M00608)
- Arginine biosynthesis, ornithine => arginine (M00844)
